Propanoate metabolism - Chlamydia psittaci 84/55
KEGG pathway cpsb00640
Organism: Chlamydia psittaci 84/55 (Prokaryotes > Bacteria > Chlamydiota > Chlamydia)
Derived from the reference map by orthology, which does not show that the pathway is active here.
Class: Metabolism > Carbohydrate metabolism

## Reactions
Thiamin diphosphate + 2-Oxobutanoate => 2-(alpha-Hydroxypropyl)thiamine diphosphate. 2-Oxobutanoate + Thiamin diphosphate <=> 2-(alpha-Hydroxypropyl)thiamine diphosphate + CO2 (R10996, EC 1.2.4.4). Catalysed by 2-oxoisovalerate dehydrogenase E1 component: B595_0380.
2-(alpha-Hydroxypropyl)thiamine diphosphate + Enzyme N6-(lipoyl)lysine <=> Enzyme N6-(S-propyldihydrolipoyl)lysine + Thiamin diphosphate (R10997, EC 1.2.4.4). Catalysed by 2-oxoisovalerate dehydrogenase E1 component: B595_0380.
Enzyme N6-(dihydrolipoyl)lysine => Enzyme N6-(lipoyl)lysine. Enzyme N6-(dihydrolipoyl)lysine + NAD+ <=> Enzyme N6-(lipoyl)lysine + NADH + H+ (R07618, EC 1.8.1.4). Catalysed by dihydrolipoyl dehydrogenase: lpdA (B595_1068).
Acetyl-CoA => Malonyl-CoA. ATP + Acetyl-CoA + HCO3- <=> ADP + Orthophosphate + Malonyl-CoA (R00742, EC 6.4.1.2). Catalysed by acetyl-CoA carboxylase, biotin carboxylase subunit: accC (B595_0642); acetyl-CoA carboxylase carboxyl transferase subunit alpha: accA (B595_0438); acetyl-CoA carboxylase carboxyl transferase subunit beta: accD (B595_0399); acetyl-CoA carboxylase biotin carboxyl carrier protein: accB (B595_0641).
Succinate <=> Succinyl-CoA. ATP + Succinate + CoA <=> ADP + Orthophosphate + Succinyl-CoA (R00405, EC 6.2.1.5). Catalysed by succinyl-CoA synthetase alpha subunit: sucD (B595_0897); succinyl-CoA synthetase beta subunit: sucC (B595_0898).

## Compounds on the reference map, across all species
Acetyl-CoA; Succinate; Thiamin diphosphate; Malonyl-CoA; Succinyl-CoA; beta-Alanine; Propanoyl-CoA; 2-Oxobutanoate; Glycerone phosphate; Propanoate; (S)-Lactate; 3-Oxopropanoate; (S)-Lactaldehyde; Propanal; Acrylic acid; Methylglyoxal; Propane-1,2-diol; (S)-Methylmalonyl-CoA; Propynoate; Lactoyl-CoA; Propenoyl-CoA; 3-Hydroxypropanoate; (R)-Methylmalonyl-CoA; Methylmalonate; 2-Methylcitrate; beta-Alanyl-CoA; Propanoyl phosphate; (Z)-But-2-ene-1,2,3-tricarboxylate; (2S,3R)-3-Hydroxybutane-1,2,3-tricarboxylate; Hydroxyacetone; 3-Hydroxypropionyl-CoA; Propane-1-ol; Propionyladenylate; 2-Hydroxybutanoic acid; 3-Oxopropionyl-CoA; (S)-Methylmalonate semialdehyde; Enzyme N6-(lipoyl)lysine; Enzyme N6-(dihydrolipoyl)lysine; 2-(alpha-Hydroxypropyl)thiamine diphosphate; Enzyme N6-(S-propyldihydrolipoyl)lysine; 2-Methyl-trans-aconitate

## Related pathways
Glycolysis / Gluconeogenesis; Citrate cycle (TCA cycle); Glycine, serine and threonine metabolism; Cysteine and methionine metabolism; Valine, leucine and isoleucine degradation; Pyruvate metabolism; Pantothenate and CoA biosynthesis
